A KEGG organism pathway
Organism: Escherichia coli O55:H7 RM12579 (EPEC) (Prokaryotes > Bacteria > Enterobacteria > Escherichia)
Derived from the reference map by orthology, which does not show that the pathway is active here.
Only part of this genome's gene assignments is listed here.

Genes
* ligA (ECO55CA74_14565): NAD-dependent DNA ligase LigA [K01972; EC 6.5.1.2]
* ligB (ECO55CA74_21020): NAD-dependent DNA ligase LigB [K01972; EC 6.5.1.2]
* ECO55CA74_22330: DNA polymerase I [K02335; EC 2.7.7.7]
* uvrD (ECO55CA74_22100): DNA-dependent helicase II [K03657; EC 5.6.2.4]
* uvrA (ECO55CA74_23385): excinuclease ABC subunit A [K03701]
* ECO55CA74_04885: excinuclease ABC subunit B [K03702]
* uvrC (ECO55CA74_11365): excinuclease ABC subunit C [K03703]
* ECO55CA74_06705: transcription-repair coupling factor [K03723; EC 5.6.2.4]

Name of this pathway: Nucleotide excision repair - Escherichia coli O55:H7 RM12579 (EPEC)
KEGG pathway elr03420
Class: Genetic Information Processing > Replication and repair

Nucleotide excision repair (NER) is a mechanism to recognize and repair bulky DNA damage caused by compounds, environmental carcinogens, and exposure to UV-light. In humans hereditary defects in the NER pathway are linked to at least three diseases: xeroderma pigmentosum (XP), Cockayne syndrome (CS), and trichothiodystrophy (TTD). The repair of damaged DNA involves at least 30 polypeptides within two different sub-pathways of NER known as transcription-coupled repair (TCR-NER) and global genome repair (GGR-NER). TCR refers to the expedited repair of lesions located in the actively transcribed strand of genes by RNA polymerase II (RNAP II). In GGR-NER the first step of damage recognition involves XPC-hHR23B complex together with XPE complex (in prokaryotes, uvrAB complex). The following steps of GGR-NER and TCR-NER are similar.
